A KEGG organism pathway
Organism: Leptospira biflexa serovar Patoc Patoc 1 (Ames) (Prokaryotes > Bacteria > Spirochaetota > Leptospira) (part 4 of 5)
Genes are placed on KEGG's reference pathway by orthology. The organism may not use every step.

## Further reactions
  Glyoxylate <=> Glycine. L-Alanine + Glyoxylate <=> Pyruvate + Glycine (R00369, EC 2.6.1.-). Catalysed by 2-aminoadipate transaminase: LBF_1402.
  3-Ketoglutaryl-[acp] methyl ester <=> 3-Hydroxyglutaryl-[acp] methyl ester. 3-Ketoglutaryl-[acp] methyl ester + NADPH + H+ <=> 3-Hydroxyglutaryl-[acp] methyl ester + NADP+ (R10116, EC 1.1.1.100). Catalysed by 3-oxoacyl-[acyl-carrier protein] reductase: LBF_0018, LBF_0050, LBF_1930, LBF_2509.
  Enoylglutaryl-[acp] methyl ester <=> Glutaryl-[acp] methyl ester. Enoylglutaryl-[acp] methyl ester + NADPH + H+ <=> Glutaryl-[acp] methyl ester + NADP+ (R10118, EC 1.3.1.10). Catalysed by enoyl-[acyl-carrier protein] reductase I: LBF_1152.
  3-Ketopimeloyl-[acp] methyl ester <=> 3-Hydroxypimeloyl-[acp] methyl ester. 3-Ketopimeloyl-[acp] methyl ester + NADPH + H+ <=> 3-Hydroxypimeloyl-[acp] methyl ester + NADP+ (R10120, EC 1.1.1.100). Catalysed by 3-oxoacyl-[acyl-carrier protein] reductase: LBF_0018, LBF_0050, LBF_1930, LBF_2509.
  Enoylpimeloyl-[acp] methyl ester <=> Pimeloyl-[acyl-carrier protein] methyl ester. Enoylpimeloyl-[acp] methyl ester + NADPH + H+ <=> Pimeloyl-[acyl-carrier protein] methyl ester + NADP+ (R10122, EC 1.3.1.10). Catalysed by enoyl-[acyl-carrier protein] reductase I: LBF_1152.
  Uridine <=> alpha-D-Ribose 1-phosphate. Uridine + Orthophosphate <=> Uracil + alpha-D-Ribose 1-phosphate (R01876, EC 2.4.2.2). Catalysed by purine/pyrimidine-nucleoside phosphorylase: LBF_5007.
  D-Ribulose 1-phosphate <=> Glycerone phosphate. D-Ribulose 1-phosphate <=> Glycerone phosphate + Glycolaldehyde (R12696, EC 4.1.2.17). Catalysed by L-fuculose-phosphate aldolase: LBF_1498.
  Demethylmenaquinol <=> Menaquinol. Demethylmenaquinol + S-Adenosyl-L-methionine <=> Menaquinol + S-Adenosyl-L-homocysteine (R09736, EC 2.1.1.163). Catalysed by demethylmenaquinone methyltransferase / 2-methoxy-6-polyprenyl-1,4-benzoquinol methylase: ubiE (LBF_4150).
  4-Hydroxybenzoate + all-trans-Polyprenyl diphosphate <=> 4-Hydroxy-3-polyprenylbenzoate. all-trans-Polyprenyl diphosphate + 4-Hydroxybenzoate <=> 4-Hydroxy-3-polyprenylbenzoate + Diphosphate (R05000, EC 2.5.1.39). Catalysed by 4-hydroxybenzoate polyprenyltransferase: ubiA (LBF_0989).
  4-Hydroxy-3-polyprenylbenzoate <=> 2-Polyprenylphenol. 2-Polyprenylphenol + CO2 <=> 4-Hydroxy-3-polyprenylbenzoate (R04985, EC 4.1.1.98). Catalysed by flavin prenyltransferase: ubiX.
  2-Methoxy-6-all-trans-polyprenyl-1,4-benzoquinol <=> 5-Methoxy-2-methyl-3-(all-trans-polyprenyl)benzene-1,4-diol. S-Adenosyl-L-methionine + 2-Methoxy-6-all-trans-polyprenyl-1,4-benzoquinol <=> S-Adenosyl-L-homocysteine + 5-Methoxy-2-methyl-3-(all-trans-polyprenyl)benzene-1,4-diol (R09737, EC 2.1.1.201). Catalysed by demethylmenaquinone methyltransferase / 2-methoxy-6-polyprenyl-1,4-benzoquinol methylase: ubiE.
  D-Xylulose <=> D-Xylulose 5-phosphate. ATP + D-Xylulose <=> ADP + D-Xylulose 5-phosphate (R01639, EC 2.7.1.17). Catalysed by xylulokinase: LBF_0722.
  N-Succinyl-2-L-amino-6-oxoheptanedioate <=> N-Succinyl-LL-2,6-diaminoheptanedioate. N-Succinyl-LL-2,6-diaminoheptanedioate + 2-Oxoglutarate <=> N-Succinyl-2-L-amino-6-oxoheptanedioate + L-Glutamate (R04475, EC 2.6.1.17). Catalysed by acetylornithine/N-succinyldiaminopimelate aminotransferase: argD.
  Cob(II)yrinate a,c diamide <=> Adenosyl cobyrinate a,c diamide. 2 ATP + 2 Cob(II)yrinate a,c diamide + [Reduced NADPH---hemoprotein reductase] <=> 2 Triphosphate + 2 Adenosyl cobyrinate a,c diamide + [Oxidized NADPH---hemoprotein reductase] (R12184, EC 2.5.1.17). Catalysed by cob(I)alamin adenosyltransferase: LBF_1816.
  Dimethylbenzimidazole <=> N1-(5-Phospho-alpha-D-ribosyl)-5,6-dimethylbenzimidazole. Nicotinate D-ribonucleotide + Dimethylbenzimidazole <=> Nicotinate + N1-(5-Phospho-alpha-D-ribosyl)-5,6-dimethylbenzimidazole + H+ (R04148, EC 2.4.2.21). Catalysed by nicotinate-nucleotide--dimethylbenzimidazole phosphoribosyltransferase: cobT (LBF_2838).
  N1-(5-Phospho-alpha-D-ribosyl)-5,6-dimethylbenzimidazole <=> alpha-Ribazole. N1-(5-Phospho-alpha-D-ribosyl)-5,6-dimethylbenzimidazole + H2O <=> alpha-Ribazole + Orthophosphate (R04594, EC 3.1.3.73). Catalysed by alpha-ribazole phosphatase: gpmB (LBF_2840).
  Adenosine-GDP-cobinamide + alpha-Ribazole <=> Cobamide coenzyme. Cobamide coenzyme + GMP <=> Adenosine-GDP-cobinamide + alpha-Ribazole (R05223, EC 2.7.8.26). Catalysed by adenosylcobinamide-GDP ribazoletransferase: cobS (LBF_2839).
  trans-Cinnamate <=> cis-3-(3-Carboxyethenyl)-3,5-cyclohexadiene-1,2-diol. trans-Cinnamate + Oxygen + NADH + H+ <=> cis-3-(3-Carboxyethenyl)-3,5-cyclohexadiene-1,2-diol + NAD+ (R06783, EC 1.14.12.19). Catalysed by 3-phenylpropionate/trans-cinnamate dioxygenase ferredoxin component: nirD (LBF_1863).
  3-Oxoadipyl-CoA <=> Succinyl-CoA. Succinyl-CoA + Acetyl-CoA <=> CoA + 3-Oxoadipyl-CoA (R00829, EC 2.3.1.16). Catalysed by acetyl-CoA acyltransferase: paaJ-3, LBF_0491.
  3,4-Dihydroxy-L-phenylalanine <=> 4,5-seco-Dopa. 3,4-Dihydroxy-L-phenylalanine + Oxygen <=> 4,5-seco-Dopa (R08836, EC 1.13.11.-). Catalysed by 4,5-DOPA dioxygenase extradiol: LBF_0045.
  2,5-Diamino-6-(5-phospho-D-ribosylamino)pyrimidin-4(3H)-one <=> 2,5-Diamino-6-(5-phospho-D-ribitylamino)pyrimidin-4(3H)-one. 2,5-Diamino-6-(5-phospho-D-ribosylamino)pyrimidin-4(3H)-one + NADH + H+ <=> 2,5-Diamino-6-(5-phospho-D-ribitylamino)pyrimidin-4(3H)-one + NAD+ (R09375, EC 1.1.1.302). Catalysed by 2,5-diamino-6-(ribosylamino)-4(3H)-pyrimidinone 5'-phosphate reductase: LBF_0637.
  (Z)-But-2-ene-1,2,3-tricarboxylate <=> (2S,3R)-3-Hydroxybutane-1,2,3-tricarboxylate. (2S,3R)-3-Hydroxybutane-1,2,3-tricarboxylate <=> (Z)-But-2-ene-1,2,3-tricarboxylate + H2O (R04425, EC 4.2.1.99). Catalysed by aconitate hydratase A / 2-methylisocitrate dehydratase: acnA.
  Oxaloacetate <=> L-Aspartate. L-Aspartate + 2-Oxoglutarate <=> Oxaloacetate + L-Glutamate (R00355, EC 2.6.1.1). Catalysed by aspartate aminotransferase: LBF_2463.
  Pyruvate <=> L-Alanine. L-Alanine + 2-Oxoglutarate <=> Pyruvate + L-Glutamate (R00258, EC 2.6.1.2). Catalysed by alanine-synthesizing transaminase: LBF_3143.
  Anthraniloyl-CoA <=> 2-Methylquinolin-4-ol. Anthraniloyl-CoA + 2 Malonyl-CoA <=> 2-Methylquinolin-4-ol + 3 CO2 + 3 CoA (R12049, EC 2.3.1.-). Catalysed by acyl carrier protein: acpP (LBF_2505).
  Indoleglycerol phosphate <=> Indole. Indoleglycerol phosphate <=> Indole + D-Glyceraldehyde 3-phosphate (R02340, EC 4.2.1.20). Catalysed by tryptophan synthase alpha chain: trpA; tryptophan synthase beta chain: trpB.
  Acetate <=> Acetyl-CoA. ATP + Acetate + CoA <=> AMP + Diphosphate + Acetyl-CoA (R00235, EC 6.2.1.1). Catalysed by acetyl-CoA synthetase: acsA (LBF_3332).
  5,10-Methylenetetrahydrofolate <=> 5-Methyltetrahydrofolate. 5-Methyltetrahydrofolate + NAD+ <=> 5,10-Methylenetetrahydrofolate + NADH + H+ (R07168, EC 1.5.1.54). Catalysed by methylenetetrahydrofolate reductase (NADH): metF (LBF_3162).
  D-Glyceraldehyde 3-phosphate <=> 3-Phospho-D-glycerate. D-Glyceraldehyde 3-phosphate + NADP+ + H2O <=> 3-Phospho-D-glycerate + NADPH + H+ (R01058, EC 1.2.1.9). Catalysed by glyceraldehyde-3-phosphate dehydrogenase (NADP+): LBF_0759.
  Thiamin monophosphate <=> Thiamine. Thiamin monophosphate + H2O <=> Thiamine + Orthophosphate (R02135, EC 3.1.3.100). Catalysed by ribosome biogenesis GTPase / thiamine phosphate phosphatase: LBF_2801.
  UDP-N-acetyl-alpha-D-glucosamine <=> UDP-2-acetamido-2,6-dideoxy-beta-L-arabino-hexos-4-ulose. UDP-N-acetyl-alpha-D-glucosamine <=> UDP-2-acetamido-2,6-dideoxy-beta-L-arabino-hexos-4-ulose + H2O (R09697, EC 4.2.1.115). Catalysed by UDP-N-acetylglucosamine 4,6-dehydratase: LBF_1984.
  2-trans,6-trans-Farnesal <=> Farnesoic acid. 2-trans,6-trans-Farnesal + NAD+ + H2O <=> Farnesoic acid + NADH + H+ (R08146, EC 1.2.1.3). Catalysed by aldehyde dehydrogenase (NAD+): LBF_2843.
  L-Histidine <=> Urocanate. L-Histidine <=> Urocanate + Ammonia (R01168, EC 4.3.1.3). Catalysed by histidine ammonia-lyase: hutH (LBF_0707).
  L-Threonine <=> 2-Oxobutanoate. L-Threonine <=> 2-Oxobutanoate + Ammonia (R00996, EC 4.3.1.19). Catalysed by threonine dehydratase: ilvA (LBF_1539).
  7,8-Dihydroneopterin 3'-triphosphate <=> 6-Pyruvoyltetrahydropterin. 7,8-Dihydroneopterin 3'-triphosphate <=> 6-Pyruvoyltetrahydropterin + Triphosphate (R04286, EC 4.2.3.12). Catalysed by 6-pyruvoyltetrahydropterin/6-carboxytetrahydropterin synthase: ptpS, LBF_3003.
  Ammonia <=> L-Glutamine. ATP + L-Glutamate + Ammonia <=> ADP + Orthophosphate + L-Glutamine (R00253, EC 6.3.1.2). Catalysed by glutamine synthetase: glnA (LBF_1365).
  UDP-2,4-bis(acetamido)-2,4,6-trideoxy-beta-L-altropyranose <=> 2,4-Bis(acetamido)-2,4,6-trideoxy-beta-L-altropyranose. UDP-2,4-bis(acetamido)-2,4,6-trideoxy-beta-L-altropyranose + H2O <=> 2,4-Bis(acetamido)-2,4,6-trideoxy-beta-L-altropyranose + UDP (R09834, EC 3.6.1.57). Catalysed by UDP-2,4-diacetamido-2,4,6-trideoxy-beta-L-altropyranose hydrolase: LBF_1979.
  (2R)-3-Sulfolactate <=> 3-Sulfopyruvate. (2R)-3-Sulfolactate + NAD+ <=> 3-Sulfopyruvate + NADH + H+ (R07136, EC 1.1.1.37). Catalysed by malate dehydrogenase: mdh.
  N-Acylsphingosine <=> Sphingosine. N-Acylsphingosine + H2O <=> Fatty acid + Sphingosine (R01494, EC 3.5.1.23). Catalysed by neutral ceramidase: LBF_2410, LBF_2668.
  4'-Dephosphorylated 1-PEtN-KDO-lipid A <=> H. pylori KDO-lipid A. 4'-Dephosphorylated 1-PEtN-KDO-lipid A + H2O <=> H. pylori KDO-lipid A + (R)-3-(Tetradecanoyloxy)hexadecanoic acid (R12204, EC 3.1.1.-). Catalysed by lipid A 3-O-deacylase: LBF_2670.
  L-Serine <=> Pyruvate. L-Serine <=> Pyruvate + Ammonia (R00220, EC 4.3.1.19). Catalysed by threonine dehydratase: ilvA.
  3-Aminopropanal <=> beta-Alanine. 3-Aminopropanal + NAD+ + H2O <=> beta-Alanine + NADH + H+ (R00904, EC 1.2.1.3). Catalysed by aldehyde dehydrogenase (NAD+): LBF_2843.
  8-Amino-7-(carboxyamino)nonanoate <=> Dethiobiotin. 8-Amino-7-(carboxyamino)nonanoate + ATP <=> Dethiobiotin + ADP + Orthophosphate (R12934, EC 6.3.3.3). Catalysed by dethiobiotin synthetase: bioD.
  CDP-3,6-dideoxy-D-glucose <=> CDP-3,6-dideoxy-D-mannose (R04266, EC 5.1.3.10). Catalysed by CDP-paratose 2-epimerase: LBF_4117.
  L-Glutamate + L-Cysteine <=> gamma-L-Glutamyl-L-cysteine. ATP + L-Glutamate + L-Cysteine <=> ADP + Orthophosphate + gamma-L-Glutamyl-L-cysteine (R00894, EC 6.3.2.2). Catalysed by glutamate---cysteine ligase: gshA (LBF_1858).
  UDP-2-acetamido-2-deoxy-alpha-D-ribo-hex-3-uluronate <=> UDP-2-acetamido-3-amino-2,3-dideoxy-alpha-D-glucuronate. UDP-2-acetamido-2-deoxy-alpha-D-ribo-hex-3-uluronate + L-Glutamate <=> UDP-2-acetamido-3-amino-2,3-dideoxy-alpha-D-glucuronate + 2-Oxoglutarate (R10141, EC 2.6.1.98). Catalysed by UDP-2-acetamido-2-deoxy-ribo-hexuluronate aminotransferase: LBF_1016.
  S-Adenosyl-L-homocysteine <=> L-Homocysteine. S-Adenosyl-L-homocysteine + H2O <=> Adenosine + L-Homocysteine (R00192, EC 3.13.2.1). Catalysed by adenosylhomocysteinase: sahH (LBF_4178).
  1D-myo-Inositol 3-phosphate <=> myo-Inositol. 1D-myo-Inositol 3-phosphate + H2O <=> myo-Inositol + Orthophosphate (R01187, EC 3.1.3.25). Catalysed by myo-inositol-1(or 4)-monophosphatase: LBF_0028, LBF_1586, suhB (LBF_3153).
  L-Arginine <=> Agmatine. L-Arginine <=> Agmatine + CO2 (R00566, EC 4.1.1.19). Catalysed by arginine decarboxylase: ldcC (LBF_0670).
  N4-Acetylaminobutanal <=> 4-Acetamidobutanoate. N4-Acetylaminobutanal + NAD+ + H2O <=> 4-Acetamidobutanoate + NADH + H+ (R05050, EC 1.2.1.3). Catalysed by aldehyde dehydrogenase (NAD+): LBF_2843.
  (S)-Malate <=> Pyruvate + CO2. (S)-Malate + NADP+ <=> Pyruvate + CO2 + NADPH + H+ (R00216, EC 1.1.1.40). Catalysed by malate dehydrogenase (oxaloacetate-decarboxylating)(NADP+): sfcA (LBF_0140).
  alpha-D-Galactose <=> alpha-D-Galactose 1-phosphate. ATP + alpha-D-Galactose <=> ADP + alpha-D-Galactose 1-phosphate (R01092, EC 2.7.1.6). Catalysed by galactokinase: galK (LBF_0073).
  1-Acyl-sn-glycerol 3-phosphate <=> Phosphatidate. Phosphatidate + CoA <=> 1-Acyl-sn-glycerol 3-phosphate + Acyl-CoA (R02241, EC 2.3.1.51). Catalysed by 1-acyl-sn-glycerol-3-phosphate acyltransferase: LBF_3085.
  2,5-Dioxopentanoate <=> 2-Oxoglutarate. 2,5-Dioxopentanoate + NADP+ + H2O <=> 2-Oxoglutarate + NADPH + H+ (R00264, EC 1.2.1.3). Catalysed by aldehyde dehydrogenase (NAD+): LBF_2843.
  (S)-1-Pyrroline-5-carboxylate <=> L-Proline. L-Proline + NAD+ <=> (S)-1-Pyrroline-5-carboxylate + NADH + H+ (R01248, EC 1.5.1.2). Catalysed by pyrroline-5-carboxylate reductase: proC.
  Sedoheptulose 7-phosphate <=> D-glycero-alpha-D-manno-Heptose 7-phosphate (R09769, EC 5.3.1.28). Catalysed by D-sedoheptulose 7-phosphate isomerase: gmhA-1.
  N-Acetylmuramic acid alpha-1-phosphate <=> UDP-N-acetylmuramate. N-Acetylmuramic acid alpha-1-phosphate + UTP <=> UDP-N-acetylmuramate + Diphosphate (R11025, EC 2.7.7.99). Catalysed by N-acetyl-alpha-D-muramate 1-phosphate uridylyltransferase: LBF_0075.
  Prephenate <=> Phenylpyruvate. Prephenate <=> Phenylpyruvate + H2O + CO2 (R01373, EC 4.2.1.51). Catalysed by chorismate mutase / prephenate dehydratase: pheA.
  Phenylpyruvate <=> L-Phenylalanine. L-Phenylalanine + 2-Oxoglutarate <=> Phenylpyruvate + L-Glutamate (R00694, EC 2.6.1.1, 2.6.1.9). Catalysed by aspartate aminotransferase: LBF_2463; histidinol-phosphate aminotransferase: hisC.
  alpha-D-Glucose 6-phosphate <=> D-Glucose 1-phosphate. D-Glucose 1-phosphate <=> alpha-D-Glucose 6-phosphate (R00959, EC 5.4.2.2). Catalysed by phosphoglucomutase: manB-2.
  L-Arogenate <=> L-Phenylalanine. L-Arogenate <=> L-Phenylalanine + H2O + CO2 (R00691, EC 4.2.1.51). Catalysed by chorismate mutase / prephenate dehydratase: pheA.
  Betaine aldehyde <=> Betaine. Betaine aldehyde + NAD+ + H2O <=> Betaine + NADH + 2 H+ (R02565, EC 1.2.1.8). Catalysed by betaine-aldehyde dehydrogenase: LBF_2575.
  Betaine aldehyde <=> Betaine. Betaine aldehyde + NADP+ + H2O <=> Betaine + NADPH + 2 H+ (R02566, EC 1.2.1.8). Catalysed by betaine-aldehyde dehydrogenase: LBF_2575.
  GDP-4-dehydro-6-deoxy-D-mannose <=> GDP-L-fucose. GDP-L-fucose + NADP+ <=> GDP-4-dehydro-6-deoxy-D-mannose + NADPH + H+ (R05692, EC 1.1.1.271). Catalysed by GDP-L-fucose synthase: LBF_1985.
  Hexadecanoic acid <=> Palmitoyl-CoA. ATP + Hexadecanoic acid + CoA <=> AMP + Palmitoyl-CoA + Diphosphate (R01280, EC 6.2.1.3). Catalysed by long-chain-fatty-acid---CoA ligase: LBF_0107, fadD (LBF_0326), LBF_1070, LBF_1590, LBF_1824, LBF_2835.
  Ubiquinone + NADH + H+ => Ubiquinol + NAD+. Ubiquinone + NADH + H+ + 4 H+ <=> Ubiquinol + NAD+ + 4 H+ (R11945, EC 7.1.1.2). Catalysed by NADH-quinone oxidoreductase subunit A: nuoA (LBF_1242); NADH-quinone oxidoreductase subunit B: nuoB (LBF_1243); NADH-quinone oxidoreductase subunit C: nuoC (LBF_1244); NADH-quinone oxidoreductase subunit D: nuoD (LBF_1245), chain; NADH-quinone oxidoreductase subunit E: nuoE (LBF_1246); NADH-quinone oxidoreductase subunit F: nuoF (LBF_1247); NADH-quinone oxidoreductase subunit G: nuoG (LBF_3290); NADH-quinone oxidoreductase subunit H: nuoH (LBF_1248); NADH-quinone oxidoreductase subunit I: nuoI (LBF_3289); NADH-quinone oxidoreductase subunit K: nuoK (LBF_1250); NADH-quinone oxidoreductase subunit L: nuoL (LBF_1251); NADH-quinone oxidoreductase subunit M: LBF_1252; NADH-quinone oxidoreductase subunit N: nuoN (LBF_1253).
  D-Ribose 5-phosphate <=> 5-Phospho-alpha-D-ribose 1-diphosphate. ATP + D-Ribose 5-phosphate <=> AMP + 5-Phospho-alpha-D-ribose 1-diphosphate (R01049, EC 2.7.6.1). Catalysed by ribose-phosphate pyrophosphokinase: prsA (LBF_0229).
  2-Oxoadipate <=> Glutaryl-CoA. 2-Oxoadipate + CoA + NAD+ <=> Glutaryl-CoA + CO2 + NADH + H+ (R01933, EC 1.2.1.-). Catalysed by dihydrolipoyl dehydrogenase: lpdA-1, lpdA-2; 2-oxoglutarate dehydrogenase E2 component (dihydrolipoamide succinyltransferase): aceF.
  3-Oxostearoyl-[acp] <=> (3R)-3-Hydroxyoctadecanoyl-[acyl-carrier protein]. 3-Oxostearoyl-[acp] + NADPH + H+ <=> (3R)-3-Hydroxyoctadecanoyl-[acyl-carrier protein] + NADP+ (R07763, EC 1.1.1.100). Catalysed by 3-oxoacyl-[acyl-carrier protein] reductase: LBF_0018, LBF_0050, LBF_1930, LBF_2509.
  (2E)-Octadecenoyl-[acp] <=> Octadecanoyl-[acyl-carrier protein]. (2E)-Octadecenoyl-[acp] + NADH + H+ <=> Octadecanoyl-[acyl-carrier protein] + NAD+ (R07765, EC 1.3.1.9). Catalysed by enoyl-[acyl-carrier protein] reductase I: LBF_1152.
  Octanoic acid <=> [Lipoyl-carrier protein E2]-N6-octanoyl-L-lysine. ATP + Octanoic acid + Lipoyl-carrier protein E2 <=> [Lipoyl-carrier protein E2]-N6-octanoyl-L-lysine + AMP + Diphosphate (R12429, EC 6.3.1.20). Catalysed by lipoate---protein ligase: lplA (LBF_0975).
  Retinol <=> Retinal. Retinol + NAD+ <=> Retinal + NADH + H+ (R02124, EC 1.1.1.1). Catalysed by alcohol dehydrogenase, propanol-preferring: LBF_3179.
  CoA <=> Acyl-carrier protein. CoA + Apo-[acyl-carrier protein] <=> Adenosine 3',5'-bisphosphate + Acyl-carrier protein (R01625, EC 2.7.8.7). Catalysed by holo-[acyl-carrier protein] synthase: acpS (LBF_2564).
  Pantetheine 4'-phosphate <=> Dephospho-CoA. Dephospho-CoA + H2O <=> Pantetheine 4'-phosphate + AMP (R03036, EC 3.6.1.9). Catalysed by nucleoside triphosphate diphosphatase: LBF_0632.
  Acetoacetyl-CoA <=> Acetoacetate. ATP + Acetoacetate + CoA <=> AMP + Diphosphate + Acetoacetyl-CoA (R01357, EC 6.2.1.16). Catalysed by acetoacetyl-CoA synthetase: LBF_2986.
  3-Oxopropanoate <=> beta-Alanine. beta-Alanine + 2-Oxoglutarate <=> 3-Oxopropanoate + L-Glutamate (R00908, EC 2.6.1.19). Catalysed by 4-aminobutyrate aminotransferase / (S)-3-amino-2-methylpropionate transaminase / 5-aminovalerate transaminase: LBF_2574.
  Propanoyl-CoA <=> 2-Methylacetoacetyl-CoA. Propanoyl-CoA + Acetyl-CoA <=> CoA + 2-Methylacetoacetyl-CoA (R00927, EC 2.3.1.16). Catalysed by acetyl-CoA acyltransferase: paaJ-3, LBF_0491.
  Fumarate <=> L-Aspartate. L-Aspartate <=> Fumarate + Ammonia (R00490, EC 4.3.1.1). Catalysed by aspartate ammonia-lyase: aspA (LBF_4047).
  L-Glutamate <=> L-Glutamine. L-Glutamine + H2O <=> L-Glutamate + Ammonia (R00256, EC 3.5.1.2, 6.3.5.5). Catalysed by carbamoyl-phosphate synthase large subunit: carB; carbamoyl-phosphate synthase small subunit: carA; phosphoribosylformylglycinamidine synthase subunit PurQ / glutaminase: LBF_1868.
  L-Glutamate <=> D-Glutamate (R00260, EC 5.1.1.3). Catalysed by glutamate racemase: murI (LBF_0880).
  2-Oxoglutarate <=> L-Glutamate. 2 L-Glutamate + NADP+ <=> L-Glutamine + 2-Oxoglutarate + NADPH + H+ (R00114, EC 1.4.1.13). Catalysed by glutamate synthase (NADPH) large chain: gltB; glutamate synthase (NADPH) small chain: LBF_4065.
  (4R)-4-Hydroxy-2-oxoglutarate <=> L-erythro-4-Hydroxyglutamate. L-erythro-4-Hydroxyglutamate + 2-Oxoglutarate <=> (4R)-4-Hydroxy-2-oxoglutarate + L-Glutamate (R05052, EC 2.6.1.1). Catalysed by aspartate aminotransferase: LBF_2463.
  Acetate <=> Acetyl adenylate. ATP + Acetate <=> Diphosphate + Acetyl adenylate (R00316, EC 6.2.1.1). Catalysed by acetyl-CoA synthetase: acsA.
  Acetyl adenylate <=> Acetyl-CoA. Acetyl adenylate + CoA <=> AMP + Acetyl-CoA (R00236, EC 6.2.1.1). Catalysed by acetyl-CoA synthetase: acsA.
  Acetaldehyde <=> Acetate. Acetaldehyde + NAD+ + H2O <=> Acetate + NADH + H+ (R00710, EC 1.2.1.3). Catalysed by aldehyde dehydrogenase (NAD+): LBF_2843.
  Acetyl phosphate <=> Acetate. Acetyl phosphate + H2O <=> Acetate + Orthophosphate (R00317, EC 3.6.1.7). Catalysed by acylphosphatase: acyP (LBF_3213).
  Pyruvate <=> Acetyl-CoA. Pyruvate + CoA + NAD+ <=> Acetyl-CoA + CO2 + NADH + H+ (R00209, EC 1.2.1.104). Catalysed by pyruvate dehydrogenase E1 component subunit beta: acoB (LBF_1506); dihydrolipoyl dehydrogenase: lpdA-1, lpdA-2; pyruvate dehydrogenase E2 component (dihydrolipoyllysine-residue acetyltransferase): acoC (LBF_1505).
  L-Cysteate <=> 3-Sulfopyruvate. L-Cysteate + 2-Oxoglutarate <=> 3-Sulfopyruvate + L-Glutamate (R02433, EC 2.6.1.1). Catalysed by aspartate aminotransferase: LBF_2463.
  D-Alanine <=> D-Alanyl-D-alanine. ATP + 2 D-Alanine <=> ADP + Orthophosphate + D-Alanyl-D-alanine (R01150, EC 6.3.2.4). Catalysed by D-alanine-D-alanine ligase: LBF_1743, ddlA (LBF_1808).
  Pyruvate <=> Mercaptopyruvate. Mercaptopyruvate + Thioredoxin <=> Hydrogen sulfide + Pyruvate + Thioredoxin disulfide (R03105, EC 2.8.1.2). Catalysed by thiosulfate/3-mercaptopyruvate sulfurtransferase: LBF_2485, sseA (LBF_3093).
  3-Sulfinylpyruvate <=> 3-Sulfino-L-alanine. 3-Sulfino-L-alanine + 2-Oxoglutarate <=> 3-Sulfinylpyruvate + L-Glutamate (R02619, EC 2.6.1.1). Catalysed by aspartate aminotransferase: LBF_2463.
  L-Cysteine + [Enzyme]-cysteine <=> [Enzyme]-S-sulfanylcysteine. [Enzyme]-cysteine + L-Cysteine <=> [Enzyme]-S-sulfanylcysteine + L-Alanine (R07460, EC 2.8.1.7). Catalysed by cysteine desulfurase: LBF_2052.
  Mercaptopyruvate <=> L-Cysteine. L-Cysteine + 2-Oxoglutarate <=> Mercaptopyruvate + Glutamate (R00896, EC 2.6.1.1). Catalysed by aspartate aminotransferase: LBF_2463.
  Phosphoenolpyruvate <=> Pyruvate. Nucleoside triphosphate + Pyruvate <=> NDP + Phosphoenolpyruvate (R02320, EC 2.7.1.40). Catalysed by pyruvate kinase: pykF.
  Oxaloacetate <=> L-Aspartate. L-Aspartate + H2O + Oxygen <=> Oxaloacetate + Ammonia + Hydrogen peroxide (R00357, EC 1.4.3.16). Catalysed by L-aspartate oxidase: nadB.
  2-Oxoglutarate <=> Succinyl-CoA. 2-Oxoglutarate + CoA + NAD+ <=> Succinyl-CoA + CO2 + NADH + H+ (R08549, EC 1.2.1.105). Catalysed by 2-oxoglutarate dehydrogenase E1 component: sucA; dihydrolipoyl dehydrogenase: lpdA-1, lpdA-2; 2-oxoglutarate dehydrogenase E2 component (dihydrolipoamide succinyltransferase): aceF.
  D-Glutamate <=> D-Glutamine. D-Glutamine + H2O <=> D-Glutamate + Ammonia (R01579, EC 3.5.1.2). Catalysed by phosphoribosylformylglycinamidine synthase subunit PurQ / glutaminase: LBF_1868.
  2-Methylpropanoyl-CoA <=> 2-Methylprop-2-enoyl-CoA. 2-Methylpropanoyl-CoA + Acceptor <=> 2-Methylprop-2-enoyl-CoA + Reduced acceptor (R02661, EC 1.3.8.7). Catalysed by acyl-CoA dehydrogenase: LBF_0057, caiA-2, caiA-4.
  (S)-Methylmalonate semialdehyde <=> Methylmalonate. (S)-Methylmalonate semialdehyde + NAD+ + H2O <=> Methylmalonate + NADH + H+ (R03869, EC 1.2.1.3). Catalysed by aldehyde dehydrogenase (NAD+): LBF_2843.
  (S)-Methylmalonate semialdehyde <=> L-3-Aminoisobutanoate. L-3-Aminoisobutanoate + 2-Oxoglutarate <=> (S)-Methylmalonate semialdehyde + L-Glutamate (R04188, EC 2.6.1.22). Catalysed by 4-aminobutyrate aminotransferase / (S)-3-amino-2-methylpropionate transaminase / 5-aminovalerate transaminase: LBF_2574.
  L-Phenylalanine <=> 2-Phenylacetamide. L-Phenylalanine + Oxygen <=> 2-Phenylacetamide + CO2 (R00698, EC 1.11.1.21). Catalysed by catalase-peroxidase: katG (LBF_2421).
  4-Coumaryl alcohol <=> p-Hydroxyphenyl lignin (R04007, EC 1.11.1.21). Catalysed by catalase-peroxidase: katG.
  Coniferyl alcohol <=> Guaiacyl lignin (R02596, EC 1.11.1.21). Catalysed by catalase-peroxidase: katG.
  Sinapyl alcohol <=> Syringyl lignin (R03919, EC 1.11.1.21). Catalysed by catalase-peroxidase: katG.
  Itaconate <=> Itaconyl-CoA. ATP + Itaconate + CoA <=> ADP + Orthophosphate + Itaconyl-CoA (R02404, EC 6.2.1.5). Catalysed by succinyl-CoA synthetase alpha subunit: sucD; succinyl-CoA synthetase beta subunit: sucC.
  Glycerone phosphate <=> Methylglyoxal. Glycerone phosphate <=> Methylglyoxal + Orthophosphate (R01016, EC 4.2.3.3). Catalysed by methylglyoxal synthase: mgsA (LBF_1758).
  GTP <=> GMP. GTP + H2O <=> GMP + Diphosphate (R00426, EC 3.6.1.9). Catalysed by nucleoside triphosphate diphosphatase: LBF_0632.
  GTP <=> Guanosine 3'-diphosphate 5'-triphosphate. ATP + GTP <=> AMP + Guanosine 3'-diphosphate 5'-triphosphate (R00429, EC 2.7.6.5). Catalysed by GTP diphosphokinase / guanosine-3',5'-bis(diphosphate) 3'-diphosphatase: spoT (LBF_2258).
  Guanosine 3'-diphosphate 5'-triphosphate <=> Guanosine 3',5'-bis(diphosphate). Guanosine 3'-diphosphate 5'-triphosphate + H2O <=> Guanosine 3',5'-bis(diphosphate) + Orthophosphate (R03409, EC 3.6.1.11, 3.6.1.40). Catalysed by exopolyphosphatase / guanosine-5'-triphosphate,3'-diphosphate pyrophosphatase: gppA (LBF_0428).
  Guanosine 3',5'-bis(diphosphate) <=> GDP. Guanosine 3',5'-bis(diphosphate) + H2O <=> GDP + Diphosphate (R00336, EC 3.1.7.2). Catalysed by GTP diphosphokinase / guanosine-3',5'-bis(diphosphate) 3'-diphosphatase: spoT.
  GDP <=> GTP. GTP + Pyruvate <=> GDP + Phosphoenolpyruvate (R00430, EC 2.7.1.40). Catalysed by pyruvate kinase: pykF.
  GTP <=> 3',5'-Cyclic GMP. GTP <=> 3',5'-Cyclic GMP + Diphosphate (R00434, EC 4.6.1.1). Catalysed by adenylate cyclase: LBF_0527, LBF_0570, LBF_0606, LBF_0715, LBF_1043, LBF_1094, LBF_1325, LBF_1454, LBF_1775, LBF_2073, LBF_2347, LBF_2431, LBF_2526, LBF_2791, LBF_2941, LBF_3192, LBF_4140.
  Guanine <=> GMP. GMP + Diphosphate <=> Guanine + 5-Phospho-alpha-D-ribose 1-diphosphate (R01229, EC 2.4.2.8). Catalysed by hypoxanthine phosphoribosyltransferase: hpt (LBF_3048).
  Xanthine <=> Xanthosine 5'-phosphate. Xanthosine 5'-phosphate + Diphosphate <=> Xanthine + 5-Phospho-alpha-D-ribose 1-diphosphate (R02142, EC 2.4.2.8). Catalysed by hypoxanthine phosphoribosyltransferase: hpt.
  Xanthosine 5'-phosphate <=> Xanthosine. Xanthosine 5'-phosphate + H2O <=> Xanthosine + Orthophosphate (R02719, EC 3.1.3.5). Catalysed by 5'/3'-nucleotidase: surE.
  Xanthosine <=> Xanthine. Xanthosine + Orthophosphate <=> Xanthine + alpha-D-Ribose 1-phosphate (R02297, EC 2.4.2.1). Catalysed by purine/pyrimidine-nucleoside phosphorylase: LBF_5007.
  dGTP <=> dGMP. dGTP + H2O <=> dGMP + Diphosphate (R01855, EC 3.6.1.-). Catalysed by XTP/dITP diphosphohydrolase: LBF_2585.
  dGTP <=> Deoxyguanosine. dGTP + H2O <=> Deoxyguanosine + Triphosphate (R01856, EC 3.1.5.1). Catalysed by dGTPase: dgt (LBF_1427).
  Deoxyguanosine <=> dGMP. dGMP + H2O <=> Deoxyguanosine + Orthophosphate (R01968, EC 3.1.3.5). Catalysed by 5'/3'-nucleotidase: surE.
  Folinic acid <=> 5,10-Methenyltetrahydrofolate. ATP + Folinic acid + H+ <=> ADP + Orthophosphate + 5,10-Methenyltetrahydrofolate (R02301, EC 6.3.3.2). Catalysed by 5-formyltetrahydrofolate cyclo-ligase: LBF_2326.
  Tetrahydrofolate <=> 10-Formyltetrahydrofolate. L-Methionyl-tRNA + 10-Formyltetrahydrofolate <=> Tetrahydrofolate + N-Formylmethionyl-tRNA (R03940, EC 2.1.2.9). Catalysed by methionyl-tRNA formyltransferase: fmt (LBF_1607), LBF_1975.
  Tetrahydrofolate <=> 5,10-Methenyltetrahydrofolate. 5'-Phosphoribosylglycinamide + 5,10-Methenyltetrahydrofolate + H2O <=> 5'-Phosphoribosyl-N-formylglycinamide + Tetrahydrofolate (R04326, EC 2.1.2.2). Catalysed by phosphoribosylglycinamide formyltransferase 1: purN.
  L-Methionine <=> Methanethiol. O-Acetyl-L-homoserine + Methanethiol <=> L-Methionine + Acetate (R00651, EC 2.5.1.49). Catalysed by O-acetylhomoserine (thiol)-lyase: metY (LBF_1542).
  Thiosulfate <=> Sulfite. Thiosulfate + Cyanide ion <=> Sulfite + Thiocyanate (R01931, EC 2.8.1.1). Catalysed by thiosulfate/3-mercaptopyruvate sulfurtransferase: LBF_2485, sseA; thiosulfate sulfurtransferase: LBF_2548, LBF_3190.
  Adenylyl sulfate <=> P1,P4-Bis(5'-adenosyl)tetraphosphate. Adenylyl sulfate + ATP <=> Sulfate + P1,P4-Bis(5'-adenosyl)tetraphosphate (R01618, EC 2.7.7.53). Catalysed by ATP adenylyltransferase: LBF_1710.
  Adenosine <=> Adenine. Adenosine + Orthophosphate <=> Adenine + alpha-D-Ribose 1-phosphate (R01561, EC 2.4.2.1). Catalysed by purine-nucleoside/S-methyl-5'-thioadenosine phosphorylase / adenosine deaminase: LBF_2253; purine/pyrimidine-nucleoside phosphorylase: LBF_5007.
  AMP <=> Adenine. AMP + Diphosphate <=> Adenine + 5-Phospho-alpha-D-ribose 1-diphosphate (R00190, EC 2.4.2.7). Catalysed by adenine phosphoribosyltransferase: LBF_4124.
  P1,P4-Bis(5'-adenosyl)tetraphosphate <=> ADP. ADP + ATP <=> Orthophosphate + P1,P4-Bis(5'-adenosyl)tetraphosphate (R00126, EC 2.7.7.53). Catalysed by ATP adenylyltransferase: LBF_1710.
  ATP <=> AMP. ATP + H2O <=> AMP + Diphosphate (R00087, EC 3.6.1.9). Catalysed by nucleoside triphosphate diphosphatase: LBF_0632.
  ATP <=> 3',5'-Cyclic AMP. ATP <=> 3',5'-Cyclic AMP + Diphosphate (R00089, EC 4.6.1.1). Catalysed by adenylate cyclase: LBF_0527, LBF_0570, LBF_0606, LBF_0715, LBF_1043, LBF_1094, LBF_1325, LBF_1454, LBF_1775, LBF_2073, LBF_2347, LBF_2431, LBF_2526, LBF_2791, LBF_2941, LBF_3192, LBF_4140.
  dATP <=> dADP. dATP + Pyruvate <=> dADP + Phosphoenolpyruvate (R01138, EC 2.7.1.40). Catalysed by pyruvate kinase: pykF.
  dADP <=> dAMP. ATP + dAMP <=> ADP + dADP (R01547, EC 2.7.4.3). Catalysed by adenylate kinase: adk.
  dAMP <=> Deoxyadenosine. dAMP + H2O <=> Deoxyadenosine + Orthophosphate (R02088, EC 3.1.3.5). Catalysed by 5'/3'-nucleotidase: surE.
  Cob(I)yrinate a,c diamide <=> Adenosyl cobyrinate a,c diamide. Cob(I)yrinate a,c diamide + ATP <=> Adenosyl cobyrinate a,c diamide + Triphosphate (R05220, EC 2.5.1.17). Catalysed by cob(I)alamin adenosyltransferase: LBF_1816.
  1-(5'-Phosphoribosyl)-5-amino-4-imidazolecarboxamide <=> 5-Amino-4-imidazolecarboxyamide. 1-(5'-Phosphoribosyl)-5-amino-4-imidazolecarboxamide + Diphosphate <=> 5-Amino-4-imidazolecarboxyamide + 5-Phospho-alpha-D-ribose 1-diphosphate (R04378, EC 2.4.2.7). Catalysed by adenine phosphoribosyltransferase: LBF_4124.
  IMP <=> Hypoxanthine. IMP + Diphosphate <=> Hypoxanthine + 5-Phospho-alpha-D-ribose 1-diphosphate (R01132, EC 2.4.2.8). Catalysed by hypoxanthine phosphoribosyltransferase: hpt.
  Dimethylallyl diphosphate <=> tRNA containing 6-isopentenyladenosine. Dimethylallyl diphosphate + tRNA adenine <=> Diphosphate + tRNA containing 6-isopentenyladenosine (R01122, EC 2.5.1.75). Catalysed by tRNA dimethylallyltransferase: miaA (LBF_0460).
  3-Methyl-2-oxobutanoic acid <=> L-Valine. L-Valine + Pyruvate <=> 3-Methyl-2-oxobutanoic acid + L-Alanine (R01215, EC 2.6.1.66). Catalysed by valine--pyruvate aminotransferase: avtA (LBF_0672); alanine-synthesizing transaminase: LBF_3143.
  D-Fructose 1-phosphate <=> Glycerone phosphate. D-Fructose 1-phosphate <=> Glycerone phosphate + D-Glyceraldehyde (R02568, EC 4.1.2.13). Catalysed by fructose-bisphosphate aldolase, class I: LBF_1370.
  beta-D-Glucose <=> beta-D-Glucose 6-phosphate. ATP + beta-D-Glucose <=> ADP + beta-D-Glucose 6-phosphate (R01600, EC 2.7.1.2). Catalysed by glucokinase: LBF_1442.
  CTP <=> CMP. CTP + H2O <=> CMP + Diphosphate (R00515, EC 3.6.1.9, 3.6.1.-). Catalysed by nucleoside triphosphate diphosphatase: LBF_0632; nucleoside triphosphate pyrophosphatase: LBF_0016.
  CMP <=> Cytidine. CMP + H2O <=> Cytidine + Orthophosphate (R00511, EC 3.1.3.5). Catalysed by 5'/3'-nucleotidase: surE.
  Cytidine <=> Cytosine. Cytidine + Orthophosphate <=> Cytosine + alpha-D-Ribose 1-phosphate (R02296, EC 2.4.2.2). Catalysed by purine/pyrimidine-nucleoside phosphorylase: LBF_5007.
  CDP <=> CMP. ATP + CMP <=> ADP + CDP (R00512, EC 2.7.4.25). Catalysed by CMP/dCMP kinase: cmk (LBF_2516).
  dCTP <=> dUTP. dCTP + H2O <=> dUTP + Ammonia (R02325, EC 3.5.4.13). Catalysed by dCTP deaminase: dcd (LBF_3134).
  dUDP <=> dUMP. ATP + dUMP <=> ADP + dUDP (R02098, EC 2.7.4.9). Catalysed by dTMP kinase: tmk.
  L-Lysine <=> (3S)-3,6-Diaminohexanoate (R00461, EC 5.4.3.2). Catalysed by lysine 2,3-aminomutase: kamA (LBF_1744), kamA (LBF_4195).
  L-Serine <=> 5,10-Methylenetetrahydromethanopterin. L-Serine + 5,6,7,8-Tetrahydromethanopterin <=> 5,10-Methylenetetrahydromethanopterin + Glycine + H2O (R09099, EC 2.1.2.1). Catalysed by glycine hydroxymethyltransferase: glyA.
  Chitobiose <=> N-Acetyl-D-glucosamine. Chitobiose + H2O <=> 2 N-Acetyl-D-glucosamine (R00022, EC 3.2.1.52). Catalysed by beta-N-acetylhexosaminidase: LBF_0927.
  Uroporphyrinogen I <=> Coproporphyrinogen I. Uroporphyrinogen I <=> Coproporphyrinogen I + 4 CO2 (R04972, EC 4.1.1.37). Catalysed by uroporphyrinogen decarboxylase: hemE.
  Heme <=> Heme O. Heme + H2O + trans,trans-Farnesyl diphosphate <=> Heme O + Diphosphate (R07411, EC 2.5.1.141). Catalysed by heme o synthase: cyoE (LBF_2606).
  Heme O <=> Heme A. Heme O + H2O + 2 Acceptor <=> Heme A + 2 Reduced acceptor (R07412, EC 1.17.99.9). Catalysed by heme a synthase: ctaA (LBF_2605).
  Heme <=> Biliverdin. Heme + 6 Reduced ferredoxin + 3 Oxygen + 6 H+ <=> Biliverdin + Fe2+ + CO + 6 Oxidized ferredoxin + 3 H2O (R11579, EC 1.14.15.20). Catalysed by heme oxygenase (biliverdin-producing, ferredoxin): LBF_0647.
  Hydroxyproline <=> L-1-Pyrroline-3-hydroxy-5-carboxylate. Hydroxyproline + NAD+ <=> L-1-Pyrroline-3-hydroxy-5-carboxylate + NADH + H+ (R03291, EC 1.5.1.2). Catalysed by pyrroline-5-carboxylate reductase: proC.
  Hydroxyproline <=> L-1-Pyrroline-3-hydroxy-5-carboxylate. Hydroxyproline + NADP+ <=> L-1-Pyrroline-3-hydroxy-5-carboxylate + NADPH + H+ (R03293, EC 1.5.1.2). Catalysed by pyrroline-5-carboxylate reductase: proC.
  alpha-D-Ribose 1-phosphate <=> D-Ribose 5-phosphate (R01057, EC 5.4.2.2). Catalysed by phosphoglucomutase: manB-2.
  UMP <=> UTP. UTP + H2O <=> UMP + Diphosphate (R00662, EC 3.6.1.9, 3.6.1.-). Catalysed by nucleoside triphosphate diphosphatase: LBF_0632; nucleoside triphosphate pyrophosphatase: LBF_0016.
  UMP <=> Uridine. UMP + H2O <=> Uridine + Orthophosphate (R00963, EC 3.1.3.5). Catalysed by 5'/3'-nucleotidase: surE.
  Thiamin diphosphate <=> Thiamin monophosphate. Thiamin diphosphate + H2O <=> Thiamin monophosphate + Orthophosphate (R00615, EC 3.6.1.-). Catalysed by ribosome biogenesis GTPase / thiamine phosphate phosphatase: LBF_2801.
  Thiamin diphosphate <=> Thiamin triphosphate. Thiamin diphosphate + ADP <=> Thiamin triphosphate + AMP (R11319, EC 2.7.4.3). Catalysed by adenylate kinase: adk.

Name of this pathway: Metabolic pathways - Leptospira biflexa serovar Patoc Patoc 1 (Ames)
KEGG pathway lbf01100
